gapfilled_cpd00010_c0 (C-CoMP-STC/GEM-mit1002): Phenylalanine metabolism
Organism: an organism or community that the file does not name
11 reactions and 16 genes.
The model file names no subsystems; reactions are grouped by the subsystem or pathway that their identifiers have in BiGG, VMH, KEGG or MetaCyc, so a group may be only a fragment of its pathway.

1. 2-phenylacetamide amidohydrolase (rxn01843_c0), EC 3.5.1.4
   H2O + H+ + 2-Phenylacetamide ⇌ NH3 + PACT  (cytosol)
   Genes: 3639

2. acetaldehyde:NAD+ oxidoreductase (CoA-acetylating) (rxn00171_c0), EC 1.2.1.10
   NAD + CoA + Acetaldehyde ⇌ NADH + Acetyl-CoA + H+  (cytosol)
   Genes: 616 or 1394 or 3149 or 358 or 1446

3. Succinyl-CoA:acetyl-CoA C-acyltransferase (rxn00598_c0), EC 2.3.1.-, 2.3.1.16, 2.3.1.174
   Acetyl-CoA + Succinyl-CoA ⇌ CoA + 3-Oxoadipyl-CoA  (cytosol)

4. (S)-3-hydroxyacyl-CoA:NAD+ oxidoreductase (rxn04750_c0), EC 1.1.1.157, 1.1.1.35
   NAD + 4 H+ + (3S)-3-Hydroxyadipyl-CoA ⇌ NADH + 3-Oxoadipyl-CoA  (cytosol)
   Genes: 1681 or 1248 or 555

5. L-Phenylalanine,tetrahydrobiopterin:oxygen oxidoreductase (4-hydroxylating) (rxn01315_c0), EC 1.14.16.1
   O2 + L-Phenylalanine + Tetrahydrobiopterin → H2O + L-Tyrosine + Dihydrobiopterin  (cytosol)
   Genes: 1115

6. 4-hydroxy-2-oxopentanoate pyruvate-lyase (acetaldehyde-forming) (rxn00540_c0), EC 4.1.3.39
   Pyruvate + Acetaldehyde ⇌ 4-Hydroxy-2-oxovalerate  (cytosol)
   Genes: 2018

7. 2-oxopent-4-enoate hydratase (rxn01893_c0), EC 4.2.1.80
   H2O + Oxopent-4-enoate → 4-Hydroxy-2-oxovalerate  (cytosol)
   Genes: 3231

8. L-Phenylalanine:2-oxoglutarate aminotransferase (rxn00493_c0), EC 2.6.1.1, 2.6.1.5, 2.6.1.57
   2-Oxoglutarate + L-Phenylalanine ⇌ L-Glutamate + Phenylpyruvate  (cytosol)
   Genes: 2548 or 2073 or 2183

9. Phenylpyruvate:oxygen oxidoreductase (hydroxylating,decarboxylating) (rxn00999_c0), EC 1.13.11.27
   O2 + Phenylpyruvate → CO2 + 2-Hydroxyphenylacetate  (cytosol)
   Genes: 1490

10. Phenyllactate:NAD+ oxidoreductase (rxn00997_c0), EC 1.1.1.222, 1.1.1.237
   NAD + PLCT ⇌ NADH + H+ + Phenylpyruvate  (cytosol)

11. L-phenylalanine ammonia-lyase (trans-cinnamate-forming) (rxn00495_c0), EC 4.3.1.24, 4.3.1.25, 4.3.1.5
   L-Phenylalanine → NH3 + (E)-Cinnamate  (cytosol)

Genes: 3639, 616, 1394, 3149, 358, 1446, 1490, 1115, 1681, 1248, 555, 2018, 3231, 2548, 2073, 2183